One subsystem of EMBL GEMs Yersinia enterocolitica subsp enterocolitica 8081, a genome-scale metabolic model of Yersinia enterocolitica subsp enterocolitica 8081: 203 reactions and 23 genes (part 2 of 2).
The model file names no subsystems; reactions are grouped by the subsystem or pathway that their identifiers have in BiGG, VMH, KEGG or MetaCyc, so a group may be only a fragment of its pathway.

- 2-Acyl-sn-glycero-3-phosphoethanolamine (n-C16:1) + H2O => Sn-Glycero-3-phosphoethanolamine + H+ + Hexadecenoate (n-C16:1) in the cytosol. Lysophospholipase L2 (2-acylglycerophosphoethanolamine, n-C16:1), encoded by YP_001004595.1.
- 2-Acyl-sn-glycero-3-phosphoethanolamine (n-C18:0) + H2O => Sn-Glycero-3-phosphoethanolamine + H+ + Octadecanoate (n-C18:0) in the cytosol. Lysophospholipase L2 (2-acylglycerophosphoethanolamine, n-C18:0) (EC 3.1.1.5), encoded by YP_001004595.1.
- 2-Acyl-sn-glycero-3-phosphoethanolamine (n-C18:1) + H2O => Sn-Glycero-3-phosphoethanolamine + H+ + Octadecenoate (n-C18:1) in the cytosol. Lysophospholipase L2 (2-acylglycerophosphoethanolamine, n-C18:1), encoded by YP_001004595.1.
- 2-Acyl-sn-glycero-3-phosphoglycerol (n-C12:0) + H2O => Dodecanoate (n-C12:0) + Glycerophosphoglycerol + H+ in the cytosol. Lysophospholipase L2 (2-acylglycerophosphoglycerol, n-C12:0), encoded by YP_001004595.1.
- Glycerophosphoglycerol + H2O => Glycerol + Glycerol 3-phosphate + H+ in the cytosol. Glycerophosphodiester phosphodiesterase (Glycerophosphoglycerol) (EC 3.1.4.46), encoded by YP_001004597.1 or YP_001004631.1 or YP_001006637.1 or YP_001007388.2.
- 2-Acyl-sn-glycero-3-phosphoglycerol (n-C14:0) + H2O => Glycerophosphoglycerol + H+ + Tetradecanoate (n-C14:0) in the cytosol. Lysophospholipase L2 (2-acylglycerophosphoglycerol, n-C14:0), encoded by YP_001004595.1.
- 2-Acyl-sn-glycero-3-phosphoglycerol (n-C14:1) + H2O => Glycerophosphoglycerol + H+ + Tetradecenoate (n-C14:1) in the cytosol. Lysophospholipase L2 (2-acylglycerophosphoglycerol, n-C14:1), encoded by YP_001004595.1.
- 2-Acyl-sn-glycero-3-phosphoglycerol (n-C16:0) + H2O => Glycerophosphoglycerol + H+ + Hexadecanoate (n-C16:0) in the cytosol. Lysophospholipase L2 (2-acylglycerophosphoglycerol, n-C16:0), encoded by YP_001004595.1.
- 2-Acyl-sn-glycero-3-phosphoglycerol (n-C16:1) + H2O => Glycerophosphoglycerol + H+ + Hexadecenoate (n-C16:1) in the cytosol. Lysophospholipase L2 (2-acylglycerophosphoglycerol, n-C16:1), encoded by YP_001004595.1.
- 2-Acyl-sn-glycero-3-phosphoglycerol (n-C18:0) + H2O => Glycerophosphoglycerol + H+ + Octadecanoate (n-C18:0) in the cytosol. Lysophospholipase L2 (2-acylglycerophosphoglycerol, n-C18:0), encoded by YP_001004595.1.
- 2-Acyl-sn-glycero-3-phosphoglycerol (n-C18:1) + H2O => Glycerophosphoglycerol + H+ + Octadecenoate (n-C18:1) in the cytosol. Lysophospholipase L2 (2-acylglycerophosphoglycerol, n-C18:1), encoded by YP_001004595.1.
- H2O + Phosphatidylglycerophosphate (didodecanoyl, n-C12:0) => Phosphatidylglycerol (didodecanoyl, n-C12:0) + Phosphate in the periplasm. Phosphatidylglycerol phosphate phosphatase (periplasm, n-C14:0) (EC 3.1.3.27), encoded by YP_001006219.1 or YP_001007338.1.
- 2 Phosphatidylglycerol (didodecanoyl, n-C12:0) <=> Cardiolipin (tetradodecanoyl, n-C12:0) + Glycerol in the periplasm. Cardiolipin synthase (periplasmic, n-C12:0), encoded by YP_001006464.1.
- Cardiolipin (tetradodecanoyl, n-C12:0) + H2O => H+ + 1,2-didodecanoyl-sn-glycerol 3-phosphate + Phosphatidylglycerol (didodecanoyl, n-C12:0) in the periplasm. Cardiolipin hydrolase (periplasm, n-C12:0), no gene assigned.
- H2O + 1,2-didodecanoyl-sn-glycerol 3-phosphate => 2-dodecanoyl-sn-glycerol 3-phosphate + Dodecanoate (n-C12:0) in the periplasm. Phospholipase A1 (phosphatidate, n-C12:0) (periplasm) (EC 3.1.1.32), encoded by YP_001004591.1.
- H2O + 1,2-didodecanoyl-sn-glycerol 3-phosphate => 1-dodecanoyl-sn-glycerol 3-phosphate + Dodecanoate (n-C12:0) + H+ in the periplasm. Phospholipase A2 (phosphatidate, n-C12:0) (periplasm) (EC 3.1.1.4), encoded by YP_001004591.1.
- 1-dodecanoyl-sn-glycerol 3-phosphate + H2O => Dodecanoate (n-C12:0) + Glycerol 3-phosphate + H+ in the periplasm. Lysophospholipase L1 (2-acylglycerophosphotidate, n-C12:0) (periplasm) (EC 3.1.1.5), encoded by YP_001007238.1.
- H2O + Phosphatidylglycerol (didodecanoyl, n-C12:0) => 2-Acyl-sn-glycero-3-phosphoglycerol (n-C12:0) + Dodecanoate (n-C12:0) + H+ in the periplasm. Phospholipase A1 (phosphatidylglycerol, n-C12:0) (periplasm), encoded by YP_001004591.1.
- H2O + Phosphatidylglycerol (didodecanoyl, n-C12:0) => 1-Acyl-sn-glycero-3-phosphoglycerol (n-C12:0) + Dodecanoate (n-C12:0) + H+ in the periplasm. Phospholipase A2 (phosphatidylglycerol, n-C12:0) (periplasm), encoded by YP_001004591.1.
- 1-Acyl-sn-glycero-3-phosphoglycerol (n-C12:0) + H2O => Dodecanoate (n-C12:0) + Glycerophosphoglycerol + H+ in the periplasm. Lysophospholipase L1 (2-acylglycerophosphoglycerol, n-C12:0) (periplasm), encoded by YP_001007238.1.
- Glycerophosphoglycerol + H2O => Glycerol + Glycerol 3-phosphate + H+ in the periplasm. Glycerophosphodiester phosphodiesterase (Glycerophosphoglycerol) (EC 3.1.4.46), encoded by YP_001004597.1.
- 2 Phosphatidylglycerol (ditetradecanoyl, n-C14:0) <=> Cardiolipin (tetratetradecanoyl, n-C14:0) + Glycerol in the periplasm. Cardiolipin synthase (periplasmic, n-C14:0), encoded by YP_001006464.1.
- Cardiolipin (tetratetradecanoyl, n-C14:0) + H2O => H+ + 1,2-ditetradecanoyl-sn-glycerol 3-phosphate + Phosphatidylglycerol (ditetradecanoyl, n-C14:0) in the periplasm. Cardiolipin hydrolase (periplasm, n-C14:0), no gene assigned.
- H2O + 1,2-ditetradecanoyl-sn-glycerol 3-phosphate => 2-tetradecanoyl-sn-glycerol 3-phosphate + Tetradecanoate (n-C14:0) in the periplasm. Phospholipase A1 (phosphatidate, n-C14:0) (periplasm) (EC 3.1.1.32), encoded by YP_001004591.1.
- H2O + 1,2-ditetradecanoyl-sn-glycerol 3-phosphate => 1-tetradecanoyl-sn-glycerol 3-phosphate + H+ + Tetradecanoate (n-C14:0) in the periplasm. Phospholipase A2 (phosphatidate, n-C14:0) (periplasm) (EC 3.1.1.4), encoded by YP_001004591.1.
- 1-tetradecanoyl-sn-glycerol 3-phosphate + H2O => Glycerol 3-phosphate + H+ + Tetradecanoate (n-C14:0) in the periplasm. Lysophospholipase L1 (2-acylglycerophosphotidate, n-C14:0) (periplasm) (EC 3.1.1.5), encoded by YP_001007238.1.
- H2O + Phosphatidylglycerol (ditetradecanoyl, n-C14:0) => 2-Acyl-sn-glycero-3-phosphoglycerol (n-C14:0) + H+ + Tetradecanoate (n-C14:0) in the periplasm. Phospholipase A1 (phosphatidylglycerol, n-C14:0) (periplasm), encoded by YP_001004591.1.
- H2O + Phosphatidylglycerol (ditetradecanoyl, n-C14:0) => 1-Acyl-sn-glycero-3-phosphoglycerol (n-C14:0) + H+ + Tetradecanoate (n-C14:0) in the periplasm. Phospholipase A2 (phosphatidylglycerol, n-C14:0) (periplasm), encoded by YP_001004591.1.
- 1-Acyl-sn-glycero-3-phosphoglycerol (n-C14:0) + H2O => Glycerophosphoglycerol + H+ + Tetradecanoate (n-C14:0) in the periplasm. Lysophospholipase L1 (2-acylglycerophosphoglycerol, n-C14:0) (periplasm), encoded by YP_001007238.1.
- 2 Phosphatidylglycerol (ditetradec-7-enoyl, n-C14:1) <=> Cardiolipin (tetratetradec-7-enoyl, n-C14:1) + Glycerol in the periplasm. Cardiolipin synthase (periplasmic, n-C14:1), encoded by YP_001006464.1.
- Cardiolipin (tetratetradec-7-enoyl, n-C14:1) + H2O => H+ + 1,2-ditetradec-7-enoyl-sn-glycerol 3-phosphate + Phosphatidylglycerol (ditetradec-7-enoyl, n-C14:1) in the periplasm. Cardiolipin hydrolase (periplasm, n-C14:1), no gene assigned.
- H2O + 1,2-ditetradec-7-enoyl-sn-glycerol 3-phosphate => 2-tetradec-7-enoyl-sn-glycerol 3-phosphate + Tetradecenoate (n-C14:1) in the periplasm. Phospholipase A1 (phosphatidate, n-C14:1) (periplasm) (EC 3.1.1.32), encoded by YP_001004591.1.
- H2O + 1,2-ditetradec-7-enoyl-sn-glycerol 3-phosphate => 1-tetradec-7-enoyl-sn-glycerol 3-phosphate + H+ + Tetradecenoate (n-C14:1) in the periplasm. Phospholipase A2 (phosphatidate, n-C14:1) (periplasm) (EC 3.1.1.4), encoded by YP_001004591.1.
- 1-tetradec-7-enoyl-sn-glycerol 3-phosphate + H2O => Glycerol 3-phosphate + H+ + Tetradecenoate (n-C14:1) in the periplasm. Lysophospholipase L1 (2-acylglycerophosphotidate, n-C14:1) (periplasm) (EC 3.1.1.5), encoded by YP_001007238.1.
- H2O + Phosphatidylglycerol (ditetradec-7-enoyl, n-C14:1) => 2-Acyl-sn-glycero-3-phosphoglycerol (n-C14:1) + H+ + Tetradecenoate (n-C14:1) in the periplasm. Phospholipase A1 (phosphatidylglycerol, n-C14:1) (periplasm), encoded by YP_001004591.1.
- H2O + Phosphatidylglycerol (ditetradec-7-enoyl, n-C14:1) => 1-Acyl-sn-glycero-3-phosphoglycerol (n-C14:1) + H+ + Tetradecenoate (n-C14:1) in the periplasm. Phospholipase A2 (phosphatidylglycerol, n-C14:1) (periplasm), encoded by YP_001004591.1.
- 1-Acyl-sn-glycero-3-phosphoglycerol (n-C14:1) + H2O => Glycerophosphoglycerol + H+ + Tetradecenoate (n-C14:1) in the periplasm. Lysophospholipase L1 (2-acylglycerophosphoglycerol, n-C14:1) (periplasm), encoded by YP_001007238.1.
- 2 Phosphatidylglycerol (dihexadecanoyl, n-C16:0) <=> Cardiolipin (tetrahexadecanoyl, n-C16:0) + Glycerol in the periplasm. Cardiolipin synthase (periplasmic, n-C16:0), encoded by YP_001006464.1.
- Cardiolipin (tetrahexadecanoyl, n-C16:0) + H2O => H+ + 1,2-dihexadecanoyl-sn-glycerol 3-phosphate + Phosphatidylglycerol (dihexadecanoyl, n-C16:0) in the periplasm. Cardiolipin hydrolase (periplasm, n-C16:0), no gene assigned.
- H2O + 1,2-dihexadecanoyl-sn-glycerol 3-phosphate => 2-hexadecanoyl-sn-glycerol 3-phosphate + Hexadecanoate (n-C16:0) in the periplasm. Phospholipase A1 (phosphatidate, n-C16:0) (periplasm) (EC 3.1.1.32), encoded by YP_001004591.1.
- H2O + 1,2-dihexadecanoyl-sn-glycerol 3-phosphate => 1-hexadecanoyl-sn-glycerol 3-phosphate + H+ + Hexadecanoate (n-C16:0) in the periplasm. Phospholipase A2 (phosphatidate, n-C16:0) (periplasm) (EC 3.1.1.4), encoded by YP_001004591.1.
- 1-hexadecanoyl-sn-glycerol 3-phosphate + H2O => Glycerol 3-phosphate + H+ + Hexadecanoate (n-C16:0) in the periplasm. Lysophospholipase L1 (2-acylglycerophosphotidate, n-C16:0) (periplasm) (EC 3.1.1.5), encoded by YP_001007238.1.
- H2O + Phosphatidylglycerol (dihexadecanoyl, n-C16:0) => 2-Acyl-sn-glycero-3-phosphoglycerol (n-C16:0) + H+ + Hexadecanoate (n-C16:0) in the periplasm. Phospholipase A1 (phosphatidylglycerol, n-C16:0) (periplasm), encoded by YP_001004591.1.
- H2O + Phosphatidylglycerol (dihexadecanoyl, n-C16:0) => 1-Acyl-sn-glycero-3-phosphoglycerol (n-C16:0) + H+ + Hexadecanoate (n-C16:0) in the periplasm. Phospholipase A2 (phosphatidylglycerol, n-C16:0) (periplasm), encoded by YP_001004591.1.
- 1-Acyl-sn-glycero-3-phosphoglycerol (n-C16:0) + H2O => Glycerophosphoglycerol + H+ + Hexadecanoate (n-C16:0) in the periplasm. Lysophospholipase L1 (2-acylglycerophosphoglycerol, n-C16:0) (periplasm), encoded by YP_001007238.1.
- 2 Phosphatidylglycerol (dihexadec-9-enoyl, n-C16:1) <=> Cardiolipin (tetrahexadec-9-enoyl, n-C16:1) + Glycerol in the periplasm. Cardiolipin synthase (periplasmic, n-C16:1), encoded by YP_001006464.1.
- Cardiolipin (tetrahexadec-9-enoyl, n-C16:1) + H2O => H+ + 1,2-dihexadec-9-enoyl-sn-glycerol 3-phosphate + Phosphatidylglycerol (dihexadec-9-enoyl, n-C16:1) in the periplasm. Cardiolipin hydrolase (periplasm, n-C16:1), no gene assigned.
- H2O + 1,2-dihexadec-9-enoyl-sn-glycerol 3-phosphate => 1,2-Diacyl-sn-glycerol (dihexadec-9-enoyl, n-C16:1) + Phosphate in the periplasm. Phosphatidate phosphatase (periplasmic, n-C16:1), encoded by YP_001006219.1.
- H2O + 1,2-dihexadec-9-enoyl-sn-glycerol 3-phosphate => 2-hexadec-9-enoyl-sn-glycerol 3-phosphate + Hexadecenoate (n-C16:1) in the periplasm. Phospholipase A1 (phosphatidate, n-C16:1) (periplasm), encoded by YP_001004591.1.
- H2O + 1,2-dihexadec-9-enoyl-sn-glycerol 3-phosphate => 1-hexadec-9-enoyl-sn-glycerol 3-phosphate + H+ + Hexadecenoate (n-C16:1) in the periplasm. Phospholipase A2 (phosphatidate, n-C16:1) (periplasm), encoded by YP_001004591.1.
- 1-hexadec-9-enoyl-sn-glycerol 3-phosphate + H2O => Glycerol 3-phosphate + H+ + Hexadecenoate (n-C16:1) in the periplasm. Lysophospholipase L1 (2-acylglycerophosphotidate, n-C16:1) (periplasm), encoded by YP_001007238.1.
- H2O + Phosphatidylglycerol (dihexadec-9-enoyl, n-C16:1) => 2-Acyl-sn-glycero-3-phosphoglycerol (n-C16:1) + H+ + Hexadecenoate (n-C16:1) in the periplasm. Phospholipase A1 (phosphatidylglycerol, n-C16:1) (periplasm), encoded by YP_001004591.1.
- H2O + Phosphatidylglycerol (dihexadec-9-enoyl, n-C16:1) => 1-Acyl-sn-glycero-3-phosphoglycerol (n-C16:1) + H+ + Hexadecenoate (n-C16:1) in the periplasm. Phospholipase A2 (phosphatidylglycerol, n-C16:1) (periplasm), encoded by YP_001004591.1.
- 1-Acyl-sn-glycero-3-phosphoglycerol (n-C16:1) + H2O => Glycerophosphoglycerol + H+ + Hexadecenoate (n-C16:1) in the periplasm. Lysophospholipase L1 (2-acylglycerophosphoglycerol, n-C16:1) (periplasm), encoded by YP_001007238.1.
- 2 Phosphatidylglycerol (dioctadecanoyl, n-C18:0) <=> Cardiolipin (tetraoctadecanoyl, n-C18:0) + Glycerol in the periplasm. Cardiolipin synthase (periplasmic, n-C18:0), encoded by YP_001006464.1.
- Cardiolipin (tetraoctadecanoyl, n-C18:0) + H2O => H+ + 1,2-dioctadecanoyl-sn-glycerol 3-phosphate + Phosphatidylglycerol (dioctadecanoyl, n-C18:0) in the periplasm. Cardiolipin hydrolase (periplasm, n-C18:0), no gene assigned.
- H2O + 1,2-dioctadecanoyl-sn-glycerol 3-phosphate => 2-octadecanoyl-sn-glycerol 3-phosphate + Octadecanoate (n-C18:0) in the periplasm. Phospholipase A1 (phosphatidate, n-C18:0) (periplasm) (EC 3.1.1.32), encoded by YP_001004591.1.
- H2O + 1,2-dioctadecanoyl-sn-glycerol 3-phosphate => 1-octadecanoyl-sn-glycerol 3-phosphate + H+ + Octadecanoate (n-C18:0) in the periplasm. Phospholipase A2 (phosphatidate, n-C18:0) (periplasm) (EC 3.1.1.4), encoded by YP_001004591.1.
- 1-octadecanoyl-sn-glycerol 3-phosphate + H2O => Glycerol 3-phosphate + H+ + Octadecanoate (n-C18:0) in the periplasm. Lysophospholipase L1 (2-acylglycerophosphotidate, n-C18:0) (periplasm) (EC 3.1.1.5), encoded by YP_001007238.1.
- H2O + Phosphatidylglycerol (dioctadecanoyl, n-C18:0) => 2-Acyl-sn-glycero-3-phosphoglycerol (n-C18:0) + H+ + Octadecanoate (n-C18:0) in the periplasm. Phospholipase A1 (phosphatidylglycerol, n-C18:0) (periplasm), encoded by YP_001004591.1.
- H2O + Phosphatidylglycerol (dioctadecanoyl, n-C18:0) => 1-Acyl-sn-glycero-3-phosphoglycerol (n-C18:0) + H+ + Octadecanoate (n-C18:0) in the periplasm. Phospholipase A2 (phosphatidylglycerol, n-C18:0) (periplasm), encoded by YP_001004591.1.
- 1-Acyl-sn-glycero-3-phosphoglycerol (n-C18:0) + H2O => Glycerophosphoglycerol + H+ + Octadecanoate (n-C18:0) in the periplasm. Lysophospholipase L1 (2-acylglycerophosphoglycerol, n-C18:0) (periplasm), encoded by YP_001007238.1.
- 2 Phosphatidylglycerol (dioctadec-11-enoyl, n-C18:1) <=> Cardiolipin (tetraoctadec-11-enoyl, n-C18:1) + Glycerol in the periplasm. Cardiolipin synthase (periplasmic, n-C18:1), encoded by YP_001006464.1.
- Cardiolipin (tetraoctadec-11-enoyl, n-C18:1) + H2O => H+ + 1,2-dioctadec-11-enoyl-sn-glycerol 3-phosphate + Phosphatidylglycerol (dioctadec-11-enoyl, n-C18:1) in the periplasm. Cardiolipin hydrolase (periplasm, n-C18:1), no gene assigned.
- H2O + 1,2-dioctadec-11-enoyl-sn-glycerol 3-phosphate => 1,2-Diacyl-sn-glycerol (dioctadec-11-enoyl, n-C18:1) + Phosphate in the periplasm. Phosphatidate phosphatase (periplasmic, n-C18:1), encoded by YP_001006219.1.
- H2O + 1,2-dioctadec-11-enoyl-sn-glycerol 3-phosphate => 2-octadec-11-enoyl-sn-glycerol 3-phosphate + Octadecenoate (n-C18:1) in the periplasm. Phospholipase A1 (phosphatidate, n-C18:1) (periplasm), encoded by YP_001004591.1.
- H2O + 1,2-dioctadec-11-enoyl-sn-glycerol 3-phosphate => 1-octadec-11-enoyl-sn-glycerol 3-phosphate + H+ + Octadecenoate (n-C18:1) in the periplasm. Phospholipase A2 (phosphatidate, n-C18:1) (periplasm), encoded by YP_001004591.1.
- 1-octadec-11-enoyl-sn-glycerol 3-phosphate + H2O => Glycerol 3-phosphate + H+ + Octadecenoate (n-C18:1) in the periplasm. Lysophospholipase L1 (2-acylglycerophosphotidate, n-C18:1) (periplasm), encoded by YP_001007238.1.
- H2O + Phosphatidylglycerol (dioctadec-11-enoyl, n-C18:1) => 2-Acyl-sn-glycero-3-phosphoglycerol (n-C18:1) + H+ + Octadecenoate (n-C18:1) in the periplasm. Phospholipase A1 (phosphatidylglycerol, n-C18:1) (periplasm), encoded by YP_001004591.1.
- H2O + Phosphatidylglycerol (dioctadec-11-enoyl, n-C18:1) => 1-Acyl-sn-glycero-3-phosphoglycerol (n-C18:1) + H+ + Octadecenoate (n-C18:1) in the periplasm. Phospholipase A2 (phosphatidylglycerol, n-C18:1) (periplasm), encoded by YP_001004591.1.
- 1-Acyl-sn-glycero-3-phosphoglycerol (n-C18:1) + H2O => Glycerophosphoglycerol + H+ + Octadecenoate (n-C18:1) in the periplasm. Lysophospholipase L1 (2-acylglycerophosphoglycerol, n-C18:1) (periplasm), encoded by YP_001007238.1.
- H2O + Phosphatidylglycerophosphate (ditetradecanoyl, n-C14:0) => Phosphatidylglycerol (ditetradecanoyl, n-C14:0) + Phosphate in the periplasm. Phosphatidylglycerol phosphate phosphatase (periplasm, n-C14:0), encoded by YP_001006219.1 or YP_001007338.1.
- H2O + Phosphatidylglycerophosphate (ditetradec-7-enoyl, n-C14:1) => Phosphatidylglycerol (ditetradec-7-enoyl, n-C14:1) + Phosphate in the periplasm. Phosphatidylglycerol phosphate phosphatase (periplasm, n-C14:1), encoded by YP_001006219.1 or YP_001007338.1.
- H2O + Phosphatidylglycerophosphate (dihexadecanoyl, n-C16:0) => Phosphatidylglycerol (dihexadecanoyl, n-C16:0) + Phosphate in the periplasm. Phosphatidylglycerol phosphate phosphatase (periplasm, n-C16:0) (EC 3.1.3.27), encoded by YP_001006219.1 or YP_001007338.1.
- H2O + Phosphatidylglycerophosphate (dihexadec-9-enoyl, n-C16:1) => Phosphatidylglycerol (dihexadec-9-enoyl, n-C16:1) + Phosphate in the periplasm. Phosphatidylglycerol phosphate phosphatase (periplasm, n-C16:1) (EC 3.1.3.27), encoded by YP_001006219.1 or YP_001007338.1.
- H2O + Phosphatidylglycerophosphate (dioctadecanoyl, n-C18:0) => Phosphatidylglycerol (dioctadecanoyl, n-C18:0) + Phosphate in the periplasm. Phosphatidylglycerol phosphate phosphatase (periplasm, n-C18:0) (EC 3.1.3.27), encoded by YP_001006219.1 or YP_001007338.1.
- H2O + Phosphatidylglycerophosphate (dioctadec-11-enoyl, n-C18:1) => Phosphatidylglycerol (dioctadec-11-enoyl, n-C18:1) + Phosphate in the periplasm. Phosphatidylglycerol phosphate phosphatase (periplasm, n-C18:1) (EC 3.1.3.27), encoded by YP_001006219.1 or YP_001007338.1.
- H2O + Phosphatidylethanolamine (didodecanoyl, n-C12:0) => 2-Acyl-sn-glycero-3-phosphoethanolamine (n-C12:0) + Dodecanoate (n-C12:0) + H+ in the periplasm. Phospholipase A1 (phosphatidylethanolamine, n-C12:0) (periplasm), encoded by YP_001004591.1.
- H2O + Phosphatidylethanolamine (ditetradecanoyl, n-C14:0) => 2-Acyl-sn-glycero-3-phosphoethanolamine (n-C14:0) + H+ + Tetradecanoate (n-C14:0) in the periplasm. Phospholipase A1 (phosphatidylethanolamine, n-C14:0) (periplasm), encoded by YP_001004591.1.
- H2O + Phosphatidylethanolamine (ditetradec-7-enoyl, n-C14:1) => 2-Acyl-sn-glycero-3-phosphoethanolamine (n-C14:1) + H+ + Tetradecenoate (n-C14:1) in the periplasm. Phospholipase A1 (phosphatidylethanolamine, n-C14:1) (periplasm), encoded by YP_001004591.1.
- H2O + Phosphatidylethanolamine (dihexadecanoyl, n-C16:0) => 2-Acyl-sn-glycero-3-phosphoethanolamine (n-C16:0) + H+ + Hexadecanoate (n-C16:0) in the periplasm. Phospholipase A1 (phosphatidylethanolamine, n-C16:0) (periplasm) (EC 3.1.1.32), encoded by YP_001004591.1.
- H2O + Phosphatidylethanolamine (dihexadec-9enoyl, n-C16:1) => 2-Acyl-sn-glycero-3-phosphoethanolamine (n-C16:1) + H+ + Hexadecenoate (n-C16:1) in the periplasm. Phospholipase A1 (phosphatidylethanolamine, n-C16:1) (periplasm), encoded by YP_001004591.1.
- H2O + Phosphatidylethanolamine (dioctadecanoyl, n-C18:0) => 2-Acyl-sn-glycero-3-phosphoethanolamine (n-C18:0) + H+ + Octadecanoate (n-C18:0) in the periplasm. Phospholipase A1 (phosphatidylethanolamine, n-C18:0) (periplasm) (EC 3.1.1.32), encoded by YP_001004591.1.
- H2O + Phosphatidylethanolamine (dioctadec-11-enoyl, n-C18:1) => 2-Acyl-sn-glycero-3-phosphoethanolamine (n-C18:1) + H+ + Octadecenoate (n-C18:1) in the periplasm. Phospholipase A1 (phosphatidylethanolamine, n-C18:1) (periplasm), encoded by YP_001004591.1.
- H2O + Phosphatidylethanolamine (didodecanoyl, n-C12:0) => 1-Acyl-sn-glycero-3-phosphoethanolamine (n-C12:0) + Dodecanoate (n-C12:0) + H+ in the periplasm. Phospholipase A2 (phosphatidylethanolamine, n-C12:0) (periplasm), encoded by YP_001004591.1.
- 1-Acyl-sn-glycero-3-phosphoethanolamine (n-C12:0) + H2O => Dodecanoate (n-C12:0) + Sn-Glycero-3-phosphoethanolamine + H+ in the periplasm. Lysophospholipase L1 (2-acylglycerophosphoethanolamine, n-C12:0) (periplasm), encoded by YP_001007238.1.
- Sn-Glycero-3-phosphoethanolamine + H2O => Ethanolamine + Glycerol 3-phosphate + H+ in the periplasm. Glycerophosphodiester phosphodiesterase (Glycerophosphoethanolamine) (EC 3.1.4.46), encoded by YP_001004597.1.
- H2O + Phosphatidylethanolamine (ditetradecanoyl, n-C14:0) => 1-Acyl-sn-glycero-3-phosphoethanolamine (n-C14:0) + H+ + Tetradecanoate (n-C14:0) in the periplasm. Phospholipase A2 (phosphatidylethanolamine, n-C14:0) (periplasm), encoded by YP_001004591.1.
- 1-Acyl-sn-glycero-3-phosphoethanolamine (n-C14:0) + H2O => Sn-Glycero-3-phosphoethanolamine + H+ + Tetradecanoate (n-C14:0) in the periplasm. Lysophospholipase L1 (2-acylglycerophosphoethanolamine, n-C14:0) (periplasm), encoded by YP_001007238.1.
- H2O + Phosphatidylethanolamine (ditetradec-7-enoyl, n-C14:1) => 1-Acyl-sn-glycero-3-phosphoethanolamine (n-C14:1) + H+ + Tetradecenoate (n-C14:1) in the periplasm. Phospholipase A2 (phosphatidylethanolamine, n-C14:1) (periplasm), encoded by YP_001004591.1.
- 1-Acyl-sn-glycero-3-phosphoethanolamine (n-C14:1) + H2O => Sn-Glycero-3-phosphoethanolamine + H+ + Tetradecenoate (n-C14:1) in the periplasm. Lysophospholipase L1 (2-acylglycerophosphoethanolamine, n-C14:1) (periplasm), encoded by YP_001007238.1.
- H2O + Phosphatidylethanolamine (dihexadecanoyl, n-C16:0) => 1-Acyl-sn-glycero-3-phosphoethanolamine (n-C16:0) + H+ + Hexadecanoate (n-C16:0) in the periplasm. Phospholipase A2 (phosphatidylethanolamine, n-C16:0) (periplasm), encoded by YP_001004591.1.
- 1-Acyl-sn-glycero-3-phosphoethanolamine (n-C16:0) + H2O => Sn-Glycero-3-phosphoethanolamine + H+ + Hexadecanoate (n-C16:0) in the periplasm. Lysophospholipase L1 (2-acylglycerophosphoethanolamine, n-C16:0) (periplasm), encoded by YP_001007238.1.
- H2O + Phosphatidylethanolamine (dihexadec-9enoyl, n-C16:1) => 1-Acyl-sn-glycero-3-phosphoethanolamine (n-C16:1) + H+ + Hexadecenoate (n-C16:1) in the periplasm. Phospholipase A2 (phosphatidylethanolamine, n-C16:1) (periplasm), encoded by YP_001004591.1.
- 1-Acyl-sn-glycero-3-phosphoethanolamine (n-C16:1) + H2O => Sn-Glycero-3-phosphoethanolamine + H+ + Hexadecenoate (n-C16:1) in the periplasm. Lysophospholipase L1 (2-acylglycerophosphoethanolamine, n-C16:1) (periplasm), encoded by YP_001007238.1.
- H2O + Phosphatidylethanolamine (dioctadecanoyl, n-C18:0) => 1-Acyl-sn-glycero-3-phosphoethanolamine (n-C18:0) + H+ + Octadecanoate (n-C18:0) in the periplasm. Phospholipase A2 (phosphatidylethanolamine, n-C18:0) (periplasm), encoded by YP_001004591.1.
- 1-Acyl-sn-glycero-3-phosphoethanolamine (n-C18:0) + H2O => Sn-Glycero-3-phosphoethanolamine + H+ + Octadecanoate (n-C18:0) in the periplasm. Lysophospholipase L1 (2-acylglycerophosphoethanolamine, n-C18:0) (periplasm), encoded by YP_001007238.1.
- H2O + Phosphatidylethanolamine (dioctadec-11-enoyl, n-C18:1) => 1-Acyl-sn-glycero-3-phosphoethanolamine (n-C18:1) + H+ + Octadecenoate (n-C18:1) in the periplasm. Phospholipase A2 (phosphatidylethanolamine, n-C18:1) (periplasm), encoded by YP_001004591.1.
- 1-Acyl-sn-glycero-3-phosphoethanolamine (n-C18:1) + H2O => Sn-Glycero-3-phosphoethanolamine + H+ + Octadecenoate (n-C18:1) in the periplasm. Lysophospholipase L1 (2-acylglycerophosphoethanolamine, n-C18:1) (periplasm), encoded by YP_001007238.1.

Subsystem: Glycerophospholipid metabolism